Glycine, serine and threonine metabolism in [Ruminococcaceae] bacterium CIM:MAG 1170 1 (metagenomic species pangenome msp_0729)
Subsystem of Gut microbiome atlas model msp_0729, a genome-scale metabolic model of [Ruminococcaceae] bacterium CIM:MAG 1170 1 (metagenomic species pangenome msp_0729). It holds 13 reactions.
The model file names no subsystems; reactions are grouped by the subsystem or pathway that their identifiers have in BiGG, VMH, KEGG or MetaCyc, so a group may be only a fragment of its pathway.

1. ATP:L-aspartate 4-phosphotransferase, EC 2.7.2.4
   ATP + L-Aspartate + H+ <=> ADP + 4-Phospho-L-aspartate  (cytosol)

2. L-Aspartate-4-semialdehyde:NADP+ oxidoreductase (phosphorylating), EC 1.2.1.11
   NADP + Phosphate + L-Aspartate4-semialdehyde <=> NADPH + 4-Phospho-L-aspartate  (cytosol)

3. L-Cystathionine Lysteine-lyase (deaminating), EC 4.4.1.1
   H2O + Cystathionine <=> NH3 + L-Cysteine + 2-Oxobutyrate  (cytosol)

4. L-Threonine:NAD+ oxidoreductase, EC 1.1.1.103
   NADH + H+ + L-2-Amino-acetoacetate => NAD + L-Threonine  (cytosol)

5. O-Phospho-L-homoserine phospho-lyase (adding water), EC 4.2.3.1, 4.2.99.2
   H2O + O-Phospho-L-homoserine => Phosphate + H+ + L-Threonine  (cytosol)

6. 3-Phosphoserine:2-oxoglutarate aminotransferase, EC 2.6.1.52
   2-Oxoglutarate + phosphoserine <=> L-Glutamate + 3-Phosphonooxypyruvate  (cytosol)

7. Glycine:2-oxoglutarate aminotransferase, EC 2.6.1.4
   2-Oxoglutarate + Glycine <=> L-Glutamate + Glyoxalate  (cytosol)

8. 3-Phospho-D-glycerate:NAD+ 2-oxidoreductase, EC 1.1.1.95
   NADH + H+ + 3-Phosphonooxypyruvate => NAD + 3-Phosphoglycerate  (cytosol)

9. L-Allothreonine acetaldehyde-lyase, EC 4.1.2.5
   L-Allothreonine => Glycine + Acetaldehyde  (cytosol)

10. L-Threonine acetaldehyde-lyase, EC 4.1.2.5
   Glycine + Acetaldehyde => L-Threonine  (cytosol)

11. 5,10-Methylenetetrahydrofolate:glycine hydroxymethyltransferase, EC 2.1.2.1
   H2O + Glycine + 5-10-Methylenetetrahydrofolate <=> L-Serine + Tetrahydrofolate  (cytosol)

12. L-serine ammonia-lyase, EC 4.2.1.13, 4.3.1.15, 4.3.1.17, 4.3.1.19
   L-Serine => NH3 + Pyruvate  (cytosol)

13. CDPdiacylglycerol:L-serine 3-O-phosphatidyltransferase, EC 2.7.8.8
   L-Serine + CDP-diacylglycerol => CMP + H+ + ps_BS  (cytosol)